Pantothenate and CoA biosynthesis in an organism or community that the file does not name
Subsystem of MGYG000320354.gff (ParkinsonLab/ChickenGIT_modeling), a genome-scale metabolic model of an organism or community that the file does not name. It holds 8 reactions.
The model file names no subsystems; reactions are grouped by the subsystem or pathway that their identifiers have in BiGG, VMH, KEGG or MetaCyc, so a group may be only a fragment of its pathway.

1. 5,10-Methylenetetrahydrofolate:3-methyl-2-oxobutanoate hydroxymethyltransferase, EC 2.1.2.11
   H2O + 5-10-Methylenetetrahydrofolate + 3-Methyl-2-oxobutanoate <-> Tetrahydrofolate + 2-Dehydropantoate  (cytosol)

2. (R)-Pantoate:NADP+ 2-oxidoreductase, EC 1.1.1.169
   NADP + Pantoate <-> H+ + NADPH + 2-Dehydropantoate  (cytosol)

3. Pantothenate amidohydrolase, EC 3.5.1.22
   H2O + PAN <-> beta-Alanine + Pantoate  (cytosol)

4. N-[(R)-4'-Phosphopantothenoyl]-L-cysteine carboxy-lyase, EC 4.1.1.36
   H+ + (R)-4'-Phosphopantothenoyl-L-cysteine -> CO2 + Phosphopantetheine  (cytosol)

5. ATP:pantetheine-4'-phosphate adenylyltransferase, EC 2.7.7.3
   ATP + Phosphopantetheine <-> PPi + Dephospho-CoA  (cytosol)

6. ATP:dephospho-CoA 3'-phosphotransferase, EC 2.7.1.24
   ATP + Dephospho-CoA -> ADP + H+ + CoA  (cytosol)

7. CoA:apo-[acyl-carrier-protein] pantetheinephosphotransferase, EC 2.7.8.7
   CoA + apo-ACP <-> H+ + ACP + Adenosine 3-5-bisphosphate  (cytosol)

8. ATP:pantothenate 4'-phosphotransferase, EC 2.7.1.33
   ATP + PAN -> ADP + H+ + 4-phosphopantothenate  (cytosol)